# Arginine and proline metabolism - Bacillus velezensis UCMB5033
KEGG pathway bama00330
Organism: Bacillus velezensis UCMB5033 (Prokaryotes > Bacteria > Bacilli > Bacillus)
Genes are placed on KEGG's reference pathway by orthology. The organism may not use every step.
Class: Metabolism > Amino acid metabolism

Polyamine biosynthesis, arginine => agmatine => putrescine => spermidine (module M00133, complete in this genome):
1. L-Arginine => Agmatine. L-Arginine <=> Agmatine + CO2 (R00566, EC 4.1.1.19). Catalysed by arginine decarboxylase: speA (RBAU_1430).
2. Agmatine => Putrescine. Agmatine + H2O <=> Putrescine + Urea (R01157, EC 3.5.3.11). Catalysed by agmatinase: speB (RBAU_3597).
3. New starting compound: S-Adenosyl-L-methionine => S-Adenosylmethioninamine. S-Adenosyl-L-methionine + H+ <=> S-Adenosylmethioninamine + CO2 (R00178, EC 4.1.1.50). Catalysed by S-adenosylmethionine decarboxylase: speD (RBAU_2742).
4. S-Adenosylmethioninamine + Putrescine => Spermidine. S-Adenosylmethioninamine + Putrescine <=> 5'-Methylthioadenosine + Spermidine (R01920, EC 2.5.1.16). Catalysed by spermidine synthase: speE (RBAU_3598).

Proline metabolism (module M00972, complete in this genome):
1. L-Ornithine <=> L-Glutamate 5-semialdehyde. L-Ornithine + 2-Oxoglutarate <=> L-Glutamate 5-semialdehyde + L-Glutamate (R00667, EC 2.6.1.13). Catalysed by ornithine--oxo-acid transaminase: rocD (RBAU_3850).
2. L-Glutamate 5-semialdehyde <=> (S)-1-Pyrroline-5-carboxylate. L-Glutamate 5-semialdehyde <=> (S)-1-Pyrroline-5-carboxylate + H2O (R03314). Non-enzymatic.
3. (S)-1-Pyrroline-5-carboxylate <=> L-Proline. L-Proline + NAD+ <=> (S)-1-Pyrroline-5-carboxylate + NADH + H+ (R01248, EC 1.5.1.2). Catalysed by pyrroline-5-carboxylate reductase: proH (RBAU_1836), proI (RBAU_2330). Alternatively: L-Proline + NADP+ <=> (S)-1-Pyrroline-5-carboxylate + NADPH + H+ (R01251, EC 1.5.1.2). Catalysed by pyrroline-5-carboxylate reductase: proH, proI.
4. L-Proline => (S)-1-Pyrroline-5-carboxylate. L-Proline + Quinone <=> (S)-1-Pyrroline-5-carboxylate + Hydroquinone (R01253, EC 1.5.5.2). Catalysed by proline dehydrogenase: putB (RBAU_0318), putM (RBAU_3128).

Proline biosynthesis, glutamate => proline (module M00015, complete in this genome):
1. L-Glutamate => L-Glutamyl 5-phosphate. ATP + L-Glutamate <=> ADP + L-Glutamyl 5-phosphate (R00239, EC 2.7.2.11). Catalysed by glutamate 5-kinase: proB (RBAU_1271), proJ (RBAU_1835).
2. L-Glutamyl 5-phosphate => L-Glutamate 5-semialdehyde. L-Glutamate 5-semialdehyde + Orthophosphate + NADP+ <=> L-Glutamyl 5-phosphate + NADPH + H+ (R03313, EC 1.2.1.41). Catalysed by glutamate-5-semialdehyde dehydrogenase: proA (RBAU_1272).
3. L-Glutamate 5-semialdehyde <=> (S)-1-Pyrroline-5-carboxylate. L-Glutamate 5-semialdehyde <=> (S)-1-Pyrroline-5-carboxylate + H2O (R03314). Non-enzymatic.
4. (S)-1-Pyrroline-5-carboxylate <=> L-Proline. Reaction R01251 (proH, proI), as in step 3 of module M00972.

Further reactions:
N4-Acetylaminobutanal => 4-Acetamidobutanoate. N4-Acetylaminobutanal + NAD+ + H2O <=> 4-Acetamidobutanoate + NADH + H+ (R05050, EC 1.2.1.3). Catalysed by aldehyde dehydrogenase (NAD+): dhaS (RBAU_1875), ywdH (RBAU_2800), aldX (RBAU_3817).
L-Glutamate 5-semialdehyde => L-Glutamate. L-Glutamate 5-semialdehyde + NADP+ + H2O <=> L-Glutamate + NADPH + H+ (R13148, EC 1.2.1.88). Catalysed by 1-pyrroline-5-carboxylate dehydrogenase: putC (RBAU_0319), rocA (RBAU_3636).
L-Arginine => L-Ornithine. L-Arginine + H2O <=> L-Ornithine + Urea (R00551, EC 3.5.3.1). Catalysed by arginase: argI (RBAU_3848).
N(omega)-Hydroxyarginine => Nitric oxide. 2 N(omega)-Hydroxyarginine + Reduced flavodoxin + 2 Oxygen <=> 2 L-Citrulline + 2 Nitric oxide + Oxidized flavodoxin + 2 H2O (R11713, EC 1.14.14.47). Catalysed by nitric-oxide synthase, bacterial: nosA (RBAU_0759).
L-Arginine => N(omega)-Hydroxyarginine. 2 L-Arginine + 2 Reduced flavodoxin + 2 Oxygen <=> 2 N(omega)-Hydroxyarginine + 2 Oxidized flavodoxin + 2 H2O (R11712, EC 1.14.14.47). Catalysed by nitric-oxide synthase, bacterial: nosA.
4-Aminobutyraldehyde => 4-Aminobutanoate. 4-Aminobutyraldehyde + NADP+ + H2O <=> 4-Aminobutanoate + NADPH + H+ (R01986, EC 1.2.1.3). Catalysed by aldehyde dehydrogenase (NAD+): dhaS, ywdH, aldX.
4-Aminobutyraldehyde => 4-Aminobutanoate. 4-Aminobutyraldehyde + NAD+ + H2O <=> 4-Aminobutanoate + NADH + H+ (R02549, EC 1.2.1.3). Catalysed by aldehyde dehydrogenase (NAD+): dhaS, ywdH, aldX.
Putrescine => N-Acetylputrescine. Acetyl-CoA + Putrescine <=> CoA + N-Acetylputrescine (R01154, EC 2.3.1.57). Catalysed by diamine N-acetyltransferase: bltD (RBAU_0563).
L-Glutamate 5-semialdehyde => L-Glutamate. L-Glutamate 5-semialdehyde + NAD+ + H2O <=> L-Glutamate + NADH + H+ (R00245, EC 1.2.1.88). Catalysed by 1-pyrroline-5-carboxylate dehydrogenase: putC, rocA.
(S)-1-Pyrroline-5-carboxylate => L-Glutamate. (S)-1-Pyrroline-5-carboxylate + NAD+ + 2 H2O <=> L-Glutamate + NADH + H+ (R00707, EC 1.2.1.88). Catalysed by 1-pyrroline-5-carboxylate dehydrogenase: putC, rocA.
L-1-Pyrroline-3-hydroxy-5-carboxylate => Hydroxyproline. Hydroxyproline + NAD+ <=> L-1-Pyrroline-3-hydroxy-5-carboxylate + NADH + H+ (R03291, EC 1.5.1.2). Catalysed by pyrroline-5-carboxylate reductase: proH, proI.
L-1-Pyrroline-3-hydroxy-5-carboxylate => Hydroxyproline. Hydroxyproline + NADP+ <=> L-1-Pyrroline-3-hydroxy-5-carboxylate + NADPH + H+ (R03293, EC 1.5.1.2). Catalysed by pyrroline-5-carboxylate reductase: proH, proI.
L-4-Hydroxyglutamate semialdehyde => L-erythro-4-Hydroxyglutamate. L-erythro-4-Hydroxyglutamate + NADH + H+ <=> L-4-Hydroxyglutamate semialdehyde + NAD+ + H2O (R05051, EC 1.2.1.88). Catalysed by 1-pyrroline-5-carboxylate dehydrogenase: putC, rocA.
L-erythro-4-Hydroxyglutamate => (4R)-4-Hydroxy-2-oxoglutarate. L-erythro-4-Hydroxyglutamate + 2-Oxoglutarate <=> (4R)-4-Hydroxy-2-oxoglutarate + L-Glutamate (R05052, EC 2.6.1.1). Catalysed by aspartate aminotransferase: aspB (RBAU_2191); aspartate aminotransferase: yhdR (RBAU_0943).
L-erythro-4-Hydroxyglutamate => (4R)-4-Hydroxy-2-oxoglutarate. D-Aspartate + (4R)-4-Hydroxy-2-oxoglutarate <=> Oxaloacetate + L-erythro-4-Hydroxyglutamate (R05053, EC 2.6.1.21). Catalysed by D-alanine transaminase: dat (RBAU_0952).
L-1-Pyrroline-3-hydroxy-5-carboxylate => L-erythro-4-Hydroxyglutamate. L-1-Pyrroline-3-hydroxy-5-carboxylate + NAD+ + 2 H2O <=> L-erythro-4-Hydroxyglutamate + NADH + H+ (R04444, EC 1.2.1.88). Catalysed by 1-pyrroline-5-carboxylate dehydrogenase: putC, rocA.
L-1-Pyrroline-3-hydroxy-5-carboxylate => L-erythro-4-Hydroxyglutamate. L-1-Pyrroline-3-hydroxy-5-carboxylate + NADP+ + 2 H2O <=> L-erythro-4-Hydroxyglutamate + NADPH + H+ (R04445, EC 1.2.1.88). Catalysed by 1-pyrroline-5-carboxylate dehydrogenase: putC, rocA.

Modules complete in this genome:
Polyamine biosynthesis, arginine => agmatine => putrescine => spermidine (M00133)
Proline biosynthesis, glutamate => proline (M00015)
Proline degradation, proline => glutamate (M00970)
Proline metabolism (M00972)
